RA9 (SystemsBioinformatics/pub-data): 3,8-divinyl-chlorophyllide a biosynthesis I (aerobic, light-dependent)
Organism: Pseudomonas putida KT2440
3 reactions and 3 genes.

1. uroporphyrinogen decarboxylase;uroporphyrinogen-III decarboxylase;uroporphyrinogen III decarboxylase (UROGENDECARBOX-RXN), EC 4.1.1.37
   4 H+ + uroporphyrinogen-III -> 4 CO2 + coproporphyrinogen III  (system)
   Genes: PP_5074

2. coproporphyrinogen III oxidase;coproporphyrinogen-III oxidase (RXN0-1461), EC 1.3.3.3
   coproporphyrinogen III + oxygen + 2 H+ -> 2 CO2 + protoporphyrinogen IX + 2 H2O  (system)
   Genes: PP_0073

3. magnesium chelatase (RXN1F-20), EC 6.6.1.1
   ATP + Mg2+ + protoporphyrin IX + H2O -> ADP + Mg-protoporphyrin + 3 H+ + phosphate  (system)
   Genes: PP_3506

Genes: PP_5074, PP_3506, PP_0073